Lactobacillus casei LcA strain Actimel (Tjmoutinho/Lactobacillus): Glycerophospholipid metabolism
Organism: Lacticaseibacillus casei LcA
10 reactions and 10 genes.
The model file names no subsystems; reactions are grouped by the subsystem or pathway that their identifiers have in BiGG, VMH, KEGG or MetaCyc, so a group may be only a fragment of its pathway.

1. sn-Glycero-3-phosphocholine glycerophosphohydrolase (rxn00758_c), EC 3.1.4.2, 3.1.4.46
   H2O + Glycerophosphocholine → H+ + Glycerol-3-phosphate + Choline  (cytosol)
   Genes: 1312920_._5_._peg_._1951 or 1312920_._5_._peg_._2990 or 1312920_._5_._peg_._887

2. sn-Glycerol-3-phosphate:NADP+ 2-oxidoreductase (rxn00612_c), EC 1.1.1.94
   NADP + Glycerol-3-phosphate ⇌ NADPH + H+ + Glycerone-phosphate  (cytosol)
   Genes: 1312920_._5_._peg_._1037 or 1312920_._5_._peg_._1037

3. sn-Glycerol-3-phosphate:NAD+ 2-oxidoreductase (rxn00611_c), EC 1.1.1.8, 1.1.1.94
   NAD + Glycerol-3-phosphate ⇌ NADH + H+ + Glycerone-phosphate  (cytosol)
   Genes: 1312920_._5_._peg_._1037 or 1312920_._5_._peg_._1037

4. Acyl-CoA:glycerone-phosphate O-acyltransferase (rxn05919_c), EC 2.3.1.42
   Glycerone-phosphate + Acyl-CoA ⇌ CoA + Acylglycerone phosphate  (cytosol)
   Genes: 1312920_._5_._peg_._555

5. sn-Glycerol-3-phosphate:(acceptor) 2-oxidoreductase (rxn00616_c), EC 1.1.5.3, 1.1.99.5
   FAD + H+ + Glycerol-3-phosphate ⇌ Glycerone-phosphate + FADH2  (cytosol)
   Genes: 1312920_._5_._peg_._726 or 1312920_._5_._peg_._727

6. sn-Glycero-3-phosphoethanolamine glycerophosphohydrolase (rxn01073_c), EC 3.1.4.2, 3.1.4.46
   H2O + Glycerophosphoethanolamine ⇌ H+ + Glycerol-3-phosphate + Aminoethanol  (cytosol)
   Genes: 1312920_._5_._peg_._1951 or 1312920_._5_._peg_._2990 or 1312920_._5_._peg_._887

7. CTP:sn-glycerol-3-phosphate cytidylyltransferase (rxn00621_c), EC 2.7.7.39
   CTP + Glycerol-3-phosphate → PPi + CDPglycerol  (cytosol)

8. ethanolamine ammonia-lyase (acetaldehyde-forming) (rxn00539_c), EC 4.3.1.7
   Aminoethanol ⇌ NH3 + Acetaldehyde  (cytosol)
   Genes: 1312920_._5_._peg_._1268

9. ATP:choline phosphotransferase (rxn00751_c), EC 2.7.1.32
   ATP + Choline ⇌ ADP + H+ + Phosphocholine  (cytosol)
   Genes: 1312920_._5_._peg_._1711

10. CTP:ethanolamine-phosphate cytidylyltransferase (rxn01479_c), EC 2.7.7.14
   CTP + Phosphoethanolamine ⇌ PPi + CDPethanolamine  (cytosol)
   Genes: 1312920_._5_._peg_._1904

Genes: 1312920_._5_._peg_._1268, 1312920_._5_._peg_._1037, 1312920_._5_._peg_._1951, 1312920_._5_._peg_._2990, 1312920_._5_._peg_._887, 1312920_._5_._peg_._1904, 1312920_._5_._peg_._1711, 1312920_._5_._peg_._555, 1312920_._5_._peg_._726, 1312920_._5_._peg_._727